One subsystem of 426430.24 (emmamglass/PATHGENN), a genome-scale metabolic model of Staphylococcus aureus subsp. aureus str. Newman: 80 reactions and 74 genes.
The model file names no subsystems; reactions are grouped by the subsystem or pathway that their identifiers have in BiGG, VMH, KEGG or MetaCyc, so a group may be only a fragment of its pathway.
Gene identifiers with a prefix, such as len:LEP3755_10520, appear to be sequence matches in KEGG and can belong to other species.

reaction | equation | compartment | EC | gene rule | PMID
Adenylate Cyclase, Nucleus | ATP -> cAMP + PPi + H+ | cytosol | 4.6.1.1 | len:LEP3755_10520 or aba:Acid345_2395 or ter:Tery_3412 or lfs:HFV01_24045 or arp:NIES39_E02730 or fre:Franean1_6440 or apm:HIMB5_00008340 or bof:FQV39_14725 | -
Adenosine 3',5'-Phosphate 5'-Nucleotidohydrolase, Nucleus | H2O + cAMP -> AMP + H+ | cytosol | 3.1.4.17, 3.1.4.53 | pfk:PFAS1_08670 or ccoh:SAMEA4530647_0482 | -
Guanylate Cyclase, Nucleus | GTP -> cGMP + PPi + H+ | cytosol | 4.6.1.1, 4.6.1.2 | len:LEP3755_10520 or aba:Acid345_2395 or ter:Tery_3412 or lfs:HFV01_24045 or arp:NIES39_E02730 or fre:Franean1_6440 or apm:HIMB5_00008340 or bof:FQV39_14725 | -
1-(5'-Phosphoribosyl)-5-Amino-4-Imidazolecarboxamide:Pyrophosphate Phosphoribosyltransferase | 5-Amino-4-imidazolecarboxyamide + PRPP -> AICAR + PPi + H+ | cytosol | 2.4.2.7 | syf:Synpcc7942_2454 or sau:SA1461 | -
6-N-(1,2-Dicarboxyethyl)Amp Amp-Lyase | SAICAR <-> Fumarate + AICAR | cytosol | 4.3.2.2 | sau:SA1724 | -
6-N-(1,2-dicarboxyethyl)AMP AMP-lyase | Adenylosuccinate <-> AMP + Fumarate | cytosol | 4.3.2.2 | sau:SA1724 | -
10-Formyltetrahydrofolate:5'-phosphoribosyl-5-amino-4- | 10-Formyltetrahydrofolate + AICAR <-> FAICAR + Tetrahydrofolate | cytosol | 2.1.2.3 | sae:NWMN_0941 | -
Phosphoribosylglycinamide Formyltransferase | 10-Formyltetrahydrofolate + GAR <-> H+ + Tetrahydrofolate + N-Formyl-GAR | cytosol | 2.1.2.2 | sac:SACOL1081 | -
Phosphoribosylformylglycinamidine Synthase | N-Formyl-GAR + H2O + ATP + L-Glutamine -> ADP + Phosphate + L-Glutamate + H+ + 5'-Phosphoribosylformylglycinamidine | cytosol | 6.3.5.3 | taci:TDSAC_1210 or tnr:Thena_1233 | -
Phosphoribosylformylglycinamidine Cyclo-Ligase | 5'-Phosphoribosylformylglycinamidine + ATP <-> AIR + ADP + Phosphate + H+ | cytosol | 6.3.3.1 | sac:SACOL1080 | -
5-Amino-1-(5-Phospho-D-Ribosyl)Imidazole:Carbon-Dioxide Ligase (Adp-Forming) | ATP + H2CO3 + AIR -> 5-phosphoribosyl-5-carboxyaminoimidazole + ADP + Phosphate + 2 H+ | cytosol | 6.3.4.18 | sac:SACOL1074 | -
IMP 1,2-hydrolase (decyclizing) | FAICAR -> H2O + IMP | cytosol | 2.1.2.3, 3.5.4.10 | sae:NWMN_0941 | -
IMP dehydrogenase | IMP + H2O + NAD <-> XMP + NADH + H+ | cytosol | 1.1.1.205 | sau:SA0375 or bzg:C4H11_10405 | -
Xanthosine 5'-Phosphate Phosphohydrolase | H2O + XMP -> Phosphate + Xanthosine | cytosol | 3.1.3.5 | smus:C7J88_06165 or chry:CEY12_02505 or sdp:NCTC12225_02140 | -
RXN0-363 | H2O + Xanthosine <-> D-Ribose + XAN | cytosol | 3.2.2.1, 3.2.2.8 | sje:AAV35_000745 or sau:SA2078 | -
Xanthosine:Orthophosphate Ribosyltransferase | XAN + Ribose 1-phosphate -> Xanthosine + Phosphate | cytosol | 2.4.2.-, 2.4.2.1 | sau:SA0131 or sau:SA1940 | -
Xmp:Pyrophosphate Phosphoribosyltransferase | PRPP + XAN -> PPi + H+ + XMP | cytosol | 2.4.2.22, 2.4.2.8 | sau:SA0373 or sau:SA0468 or esg:EsVE80_15250 | -
Gmp Synthetase | ATP + NH3 + XMP -> PPi + AMP + 3 H+ + GMP | cytosol | 6.3.4.1, 6.3.5.2 | sac:SACOL0461 or lsz:JCM16776_0247 | -
5'-AMP nucleotidase | H2O + GMP <-> Phosphate + Guanosine | cytosol | 3.1.3.5 | smus:C7J88_06165 or chry:CEY12_02505 or sdp:NCTC12225_02140 | -
Guanosine ribohydrolase | H2O + Guanosine <-> Guanine + beta-D-Ribofuranose | cytosol | 3.2.2.1 | sje:AAV35_000745 or sau:SA2078 | -
Deoxyguanosine:orthophosphate ribosyltransferase | Guanine + deoxyribose-1-phosphate -> Deoxyguanosine + Phosphate | cytosol | 2.4.2.1, 2.4.2.4 | sau:SA0131 or sau:SA1940 | -
ATP:deoxyguanosine 5'-phosphotransferase | ATP + Deoxyguanosine <-> ADP + H+ + dGMP | cytosol | 2.7.1.113 | sam:MW0512 | -
2'-Deoxyguanosine 5'-monophosphate phosphohydrolase | dGMP + H2O -> Phosphate + Deoxyguanosine | cytosol | 3.1.3.5 | smus:C7J88_06165 or msq:BKP64_14525 or chry:CEY12_02505 or sdp:NCTC12225_02140 | -
Dgmp Phosphotransferase | ATP + H+ + dGMP <-> ADP + dGDP | cytosol | 2.7.4.12, 2.7.4.8 | sam:MW1092 | -
2'-Deoxyguanosine 5'-diphosphate:oxidized-thioredoxin | GDP + trdrd <-> dGDP + H2O + trdox | cytosol | 1.17.4.1 | sam:MW0693 or pzi:CWO85_01355 or sau:SA0687 | -
dATP:pyruvate O2-phosphotransferase | Phosphoenolpyruvate + H+ + dGDP <-> Pyruvate + dGTP | cytosol | 2.7.1.40 | sau:SA1520 | -
GTP:pyruvate 2-O-phosphotransferase | GDP + Phosphoenolpyruvate + H+ <-> Pyruvate + GTP | cytosol | 2.7.1.40 | sau:SA1520 | -
dATP:pyruvate 2-O-phosphotransferase | Phosphoenolpyruvate + H+ + dADP <-> Pyruvate + dATP | cytosol | 2.7.1.40 | sau:SA1520 | -
Dadp Phosphotransferase | ATP + dADP <-> ADP + dATP | cytosol | 2.7.4.6 | sau:SA1301 | -
2'-Deoxyguanosine 5'-triphosphate diphosphohydrolase | dGTP + H2O -> PPi + 2 H+ + dGMP | cytosol | 3.6.1.-, 3.6.1.19 | sam:MW1034 or sala:ESZ53_13140 | -
Dgdp Phosphotransferase | ATP + dGDP <-> ADP + dGTP | cytosol | 2.7.4.6 | sau:SA1301 | -
2'-Deoxyadenosine 5'-diphosphate:oxidized-thioredoxin | ADP + trdrd <-> dADP + H2O + trdox | cytosol | 1.17.4.1 | sam:MW0693 or pzi:CWO85_01355 or sau:SA0687 | -
Atp:Damp Phosphotransferase | ATP + H+ + dAMP <-> ADP + dADP | cytosol | 2.7.4.11, 2.7.4.3 | sau:SA2027 | -
Purine Nucleoside Phosphorylase | Guanine + Ribose 1-phosphate -> Guanosine + Phosphate | cytosol | 2.4.2.1, 2.4.2.15 | sau:SA0131 or sau:SA1940 | -
Diphosphate 5-Phospho-Alpha-D-Ribosyltransferase | PRPP + Guanine -> GMP + PPi + H+ | cytosol | 2.4.2.22, 2.4.2.7, 2.4.2.8 | syf:Synpcc7942_2454 or sau:SA0373 or sau:SA0468 or sau:SA1461 or esg:EsVE80_15250 | -
Inosine-5'-Phosphate:Nadp+ Oxidoreductase (Aminating) | NADPH + 2 H+ + GMP -> NADP + NH3 + IMP | cytosol | 1.6.6.8, 1.7.1.7 | sac:SACOL1371 | -
5'-AMP nucleotidase | H2O + IMP <-> Phosphate + Inosine | cytosol | 3.1.3.5, 3.1.3.99 | smus:C7J88_06165 or chry:CEY12_02505 or sdp:NCTC12225_02140 | -
Inosinase | H2O + Inosine <-> HYXN + beta-D-Ribofuranose | cytosol | 3.2.2.1, 3.2.2.2 | sje:AAV35_000745 or sau:SA2078 | -
Inosine:Phosphate Alpha-D-Ribosyltransferase | HYXN + Ribose 1-phosphate -> Inosine + Phosphate | cytosol | 2.4.2.1, 2.4.2.15 | sau:SA0131 or sau:SA1940 | -
Deoxyinosine:orthophosphate ribosyltransferase | HYXN + deoxyribose-1-phosphate -> Deoxyinosine + Phosphate | cytosol | 2.4.2.1, 2.4.2.4 | sau:SA0131 or sau:SA1940 | -
Hypoxanthine Phosphoribosyltransferase | PRPP + HYXN -> PPi + H+ + IMP | cytosol | 2.4.2.8 | sau:SA0468 | -
ADENYLOSUCCINATE-SYNTHASE-RXN | GTP + L-Aspartate + IMP -> GDP + Adenylosuccinate + Phosphate + 2 H+ | cytosol | 6.3.4.4 | sam:MW0017 | -
N-Ribosyladenine Ribohydrolase | H2O + Adenosine <-> Adenine + beta-D-Ribofuranose | cytosol | 3.2.2.1, 3.2.2.7 | sje:AAV35_000745 or sau:SA2078 | -
Purine Nucleoside Phosphorylase | Adenosine + Phosphate <-> Adenine + Ribose 1-phosphate | cytosol | 2.4.2.1 | sau:SA0131 or sau:SA1940 | -
Deoxyadenosine:orthophosphate ribosyltransferase | Adenine + deoxyribose-1-phosphate -> Deoxyadenosine + Phosphate | cytosol | 2.4.2.1 | sau:SA0131 or sau:SA1940 | -
ATP:deoxyadenosine 5'-phosphotransferase | ATP + Deoxyadenosine <-> ADP + H+ + dAMP | cytosol | 2.7.1.76 | sac:SACOL0603 | -
2'-Deoxyadenosine 5'-monophosphate phosphohydrolase | dAMP + H2O -> Phosphate + Deoxyadenosine | cytosol | 3.1.3.5 | smus:C7J88_06165 or msq:BKP64_14525 or chry:CEY12_02505 or sdp:NCTC12225_02140 | -
ADENPRIBOSYLTRAN-RXN | PRPP + Adenine -> PPi + AMP + H+ | cytosol | 2.4.2.7, 2.4.2.8 | syf:Synpcc7942_2454 or sau:SA0468 or sau:SA1461 | -
Guanylate Kinase | ATP + H+ + GMP <-> ADP + GDP | cytosol | 2.7.4.8 | sam:MW1092 | -
GMP synthase | H2O + ATP + L-Glutamine + XMP -> PPi + AMP + L-Glutamate + 3 H+ + GMP | cytosol | 6.3.5.2 | sac:SACOL0461 or lsz:JCM16776_0247 | -
2',3'-Cyclic GMP 3'-nucleotidohydrolase | 2',3'-Cyclic GMP + H2O <-> Gp + H+ | cytosol | 3.1.4.16 | skl:C7J89_10895 or smus:C7J88_06165 or suf:SARLGA251_01190 | -
3'-nucleotidase (GMP) | H2O + Gp -> Phosphate + Guanosine | cytosol | 3.1.3.6 | skl:C7J89_10895 or smus:C7J88_06165 or suf:SARLGA251_01190 | -
2',3'-Cyclic AMP 3'-nucleotidohydrolase | 2',3'-Cyclic AMP + H2O <-> 3'-AMP + H+ | cytosol | 3.1.4.16 | skl:C7J89_10895 or smus:C7J88_06165 or suf:SARLGA251_01190 | -
3'-Adenosine monophosphate phosphohydrolase | H2O + 3'-AMP -> Phosphate + Adenosine | cytosol | 3.1.3.6 | skl:C7J89_10895 or smus:C7J88_06165 or suf:SARLGA251_01190 | -
ADENOSINE-KINASE-RXN | ATP + Adenosine -> ADP + AMP + H+ | cytosol | 2.7.1.20, 2.7.1.74 | sac:SACOL0603 | -
5'-Nucleotidase | H2O + AMP -> Phosphate + Adenosine | cytosol | 3.1.3.5 | smus:C7J88_06165 or chry:CEY12_02505 or sdp:NCTC12225_02140 | -
Sulfate Adenylyltransferase | APS + PPi -> Sulfate + ATP | cytosol | 2.7.7.4 | pcay:FRD00_13355 or pmob:HG718_01310 or aeh:Mlg_1260 or gur:Gura_3828 or aoz:HUE56_19560 or bju:BJ6T_83700 | -
Adenylylsulfate Kinase | ATP + APS <-> 3-phosphoadenylylsulfate + ADP + H+ | cytosol | 2.7.1.25 | pcay:FRD00_13355 or pmob:HG718_01310 or gur:Gura_3828 or aoz:HUE56_19560 or bju:BJ6T_83700 | -
3.6.4.9-RXN | H2O + ATP -> ADP + Phosphate + H+ | cytosol | 3.6.1.15, 3.6.1.3, 3.6.1.5 | aaxa:NCTC10138_00241 or abra:BN85309200 or gsa:FOC50_02905 or mmh:Mmah_1006 or sac:SACOL2572 | -
Phosphoribosylaminoimidazole-Succinocarboxamide Synthetase | 5'-Phosphoribosyl-4-carboxy-5-aminoimidazole + ATP + L-Aspartate -> SAICAR + ADP + Phosphate + 2 H+ | cytosol | 6.3.2.6 | sau:SA0918 | -
APS:ATP adenylyltransferase | ATP + APS -> AppppA + Sulfate + H+ | cytosol | 2.7.7.53 | mmal:CKJ54_13250 | -
ADP:ATP adenylyltransferase | ATP + ADP -> Phosphate + H+ + AppppA | cytosol | 2.7.7.53 | mmal:CKJ54_13250 | -
Glutamine Ribosylpyrophosphate 5-Phosphate Amidotransferase | H2O + L-Glutamine + PRPP -> 5-Phosphoribosylamine + PPi + L-Glutamate + H+ | cytosol | 2.4.2.14 | sam:MW0953 | -
Phosphoribosylglycinamide Synthetase | ATP + Glycine + 5-Phosphoribosylamine -> ADP + Phosphate + H+ + GAR | cytosol | 6.3.4.13 | sac:SACOL1083 | -
ATP:carbamate phosphotransferase | ADP + 2 H+ + Carbamoylphosphate -> ATP + CO2 + NH3 | cytosol | 2.7.2.2 | sah:SaurJH1_1253 or sac:SACOL2654 | -
XTP pyrophosphohydrolase | XTP + H2O -> PPi + 2 H+ + XMP | cytosol | 3.6.1.-, 3.6.1.19, 3.6.1.66 | sam:MW1034 or sala:ESZ53_13140 | -
GTP diphosphohydrolase (diphosphate-forming) | H2O + GTP -> PPi + 2 H+ + GMP | cytosol | 3.6.1.19, 3.6.1.8 | sam:MW1034 or sala:ESZ53_13140 | -
Gtp Diphosphokinase | ATP + GTP <-> Guanosine 5'-triphosphate,3'-diphosphate + AMP + 2 H+ | cytosol | 2.7.6.5 | sar:SAR1714 or sau:SA2297 or sau:SA0864 | -
Guanosine-5'-Triphosphate,3'-Diphosphate Pyrophosphatase | H2O + Guanosine 5'-triphosphate,3'-diphosphate -> Phosphate + H+ + Guanosine 3',5'-bis(diphosphate) | cytosol | 3.6.1.11, 3.6.1.40 | tav:G4V39_10830 | -
Guanosine-3',5'-bis(diphosphate) 3'-pyrophosphohydrolase | Guanosine 3',5'-bis(diphosphate) + H2O -> PPi + GDP | cytosol | 3.1.7.2 | sar:SAR1714 | -
Adp-Ribose Pyrophosphatase | ADPribose + H2O -> AMP + 2 H+ + ribose-5-phosphate | cytosol | 3.6.1.-, 3.6.1.13, 3.6.1.21 | sam:MW1453 | -
Urate,Nadh:Oxygen Oxidoreductase (5-Hydroxyisourate Forming) | Urate + NADH + O2 + H+ -> 5-Hydroxyisourate + H2O + NAD | cytosol | 1.14.13.113 | rst:ATY39_11355 or kgy:EHF36_08190 | -
ATP:IDP phosphotransferase | ATP + IDP <-> ADP + ITP | cytosol | 2.7.4.6 | sau:SA1301 | -
Inosine 5'-triphosphate pyrophosphohydrolase | ITP + H2O -> PPi + 2 H+ + IMP | cytosol | 3.6.1.-, 3.6.1.19, 3.6.1.8 | sam:MW1034 or sala:ESZ53_13140 | -
ATP:ADP phosphatransferase | -> | several | - | sau:SA1301 | - Closed in the default model.
Gdp Phosphotransferase | ATP + GDP <-> ADP + GTP | cytosol | 2.7.4.6 | sau:SA1301 | -
Atp:Didp Phosphotransferase | dIDP + ATP <-> dITP + ADP | cytosol | 2.7.4.6 | sau:SA1301 | -
2'-Deoxyinosine-5'-triphosphate pyrophosphohydrolase | dITP + H2O -> dIMP + PPi + 2 H+ | cytosol | 3.6.1.-, 3.6.1.19 | sam:MW1034 or sala:ESZ53_13140 | -
Adenylokinase | ATP + AMP + H+ <-> 2 ADP | cytosol | 2.7.4.3 | sau:SA2027 | -
5-carboxyamino-1-(5-phospho-D-ribosyl)imidazole carboxymutase | 5'-Phosphoribosyl-4-carboxy-5-aminoimidazole -> H+ + 5-phosphoribosyl-5-carboxyaminoimidazole | cytosol | 5.4.99.18 | sau:SA0916 | -

Genes: sau:SA0375, bzg:C4H11_10405, sau:SA0131, sau:SA1940, sac:SACOL1080, len:LEP3755_10520, aba:Acid345_2395, ter:Tery_3412, lfs:HFV01_24045, arp:NIES39_E02730, fre:Franean1_6440, apm:HIMB5_00008340, bof:FQV39_14725, syf:Synpcc7942_2454, sau:SA0468, sau:SA1461, sau:SA0373, esg:EsVE80_15250, taci:TDSAC_1210, tnr:Thena_1233, skl:C7J89_10895, smus:C7J88_06165, suf:SARLGA251_01190, chry:CEY12_02505, sdp:NCTC12225_02140, msq:BKP64_14525, sam:MW0017, pcay:FRD00_13355, pmob:HG718_01310, aeh:Mlg_1260, gur:Gura_3828, aoz:HUE56_19560, bju:BJ6T_83700, sam:MW0512, pfk:PFAS1_08670, ccoh:SAMEA4530647_0482, aaxa:NCTC10138_00241, abra:BN85309200, gsa:FOC50_02905, mmh:Mmah_1006, sac:SACOL2572, sau:SA0918, mmal:CKJ54_13250, sam:MW0953, sah:SaurJH1_1253, sac:SACOL2654, sam:MW1034, sala:ESZ53_13140, sac:SACOL1074, sac:SACOL1371, sam:MW0693, pzi:CWO85_01355, sau:SA0687, sje:AAV35_000745, sau:SA2078, sac:SACOL1081, sac:SACOL0461, lsz:JCM16776_0247, sau:SA1724, sar:SAR1714, sau:SA2297, sau:SA0864, sac:SACOL1083, tav:G4V39_10830, sam:MW1453, rst:ATY39_11355, kgy:EHF36_08190, sau:SA1520, sae:NWMN_0941, sau:SA1301, sau:SA2027, sau:SA0916, sac:SACOL0603, sam:MW1092

Subsystem: Purine metabolism